Cardiolipin Biosynthesis CL(10:0/15:0/15:1(9Z)/26:1(11Z)) (SMP0003998, PW004796)

Organism: Saccharomyces cerevisiae
Category: Metabolic

Description:
The biosynthesis of cardiolipin (CL) begins in the endoplasmic reticulum. Glycerone phosphate interacts with an NADPH resulting in the release of NADP and glycerol 3-phosphate. Glycerol 3-phosphate reacts with glycerol-3-phosphate O-acyltransferase resulting in the release of 1-acyl-sn-glycerol 3-phosphate (lysophosphatidic acid or LysoPA). The resulting compound reacts with an acyl-CoA via lysophosphatidate acyltransferase, resulting in the release of a phosphatidic acid (PA or 1,2-diacyl-sn-glycerol 3-phosphate). Phosphatidic acid is transported to the mitochondrial outer membrane. Once in, it gets transported into the mitochondrial inner membrane. The phosphatidic acid reacts with cytidine triphosphate through a phosphatidate cytidyltransferase resulting in the release of a CDP-diacylglycerol (CDP-DG). The resulting compound reacts with a glycerol 3-phosphate through a CDP-diacylglycerol-glycerol-3-phosphate 3-phosphatidyltransferase resulting in the release of cytidine monophosphate and phosphatidylglycerophosphate (PGP). PGP reacts with phosphatidylglycerophosphatase GEP4 resulting in the release of phosphatidylglycerol (PG). PG reacts with a CDP-DG through a cardiolipin synthase resulting in the release of CL and cytidine monophosphate. Cardiolipin remodelling begins with the removal of an acyl chain to form 1-monolysocardiolipin (1-MLCL) via the lipase Cld1p. This is followed by the enzyme Taz1p transferring an acyl chain from a phospholipid (e.g. phosphatidylcholine) to reform cardiolipin.

Reactions:
1. Hydrogen Ion + Glycerone phosphate + NADPH => NADP + Glycerol 3-phosphate
2. (2E)-Hexadecenoyl-CoA + Glycerol 3-phosphate => Coenzyme A + 1-palmitoylglycerol 3-phosphate; catalysed by Glycerol-3-phosphate O-acyltransferase (GPT2, SCT1)
3. Palmityl-CoA + 1-palmitoylglycerol 3-phosphate => Coenzyme A + PA(10:0/15:0); catalysed by oleoyl-CoA: lysophosphatidate acyltransferase (LOA1, ALE1, TGL4, SLC1, TGL5)
4. Transport: PA(10:0/15:0) [Endoplasmic Reticulum] => PA(10:0/15:0) [Mitochondrial Outer Membrane]; transporter: ERMES COMPLEX (MMM1, MDM12, MDM10, MDM34)
5. Transport: PA(10:0/15:0) [Mitochondrial Outer Membrane] => PA(10:0/15:0) [Inner Membrane]; transporter: Ups1/Mdm35p heterodimer (UPS1, MDM35)
6. PA(10:0/15:0) + Cytidine triphosphate + Hydrogen Ion => CDP-DG(10:0/15:0) + Pyrophosphate; catalysed by Phosphatidate cytidylyltransferase (CDS1, TAM41); EC 2.7.7.41
7. CDP-DG(10:0/15:0) + Glycerol 3-phosphate => Cytidine monophosphate + PGP(16:0/16:0) + Hydrogen Ion; catalysed by CDP-diacylglycerol--glycerol-3-phosphate 3-phosphatidyltransferase (PGS1); EC 2.7.8.5
8. Water + PGP(16:0/16:0) => PG(16:0/16:0) + Phosphate; catalysed by Phosphatidylglycerophosphatase GEP4, mitochondrial (GEP4); EC 3.1.3.27
9. CDP-DG(15:1(9Z)/26:1(11Z)) + PG(16:0/16:0) => Cytidine monophosphate + Hydrogen Ion + CL(10:0/15:0/15:1(9Z)/26:1(11Z)); catalysed by Cardiolipin synthase (CMP-forming) (CRD1); EC 2.7.8.41
10. CL(10:0/15:0/15:1(9Z)/26:1(11Z)) => CL(10:0/15:0/15:1(9Z)/26:1(11Z)) (the change is not specified)
11. CL(10:0/15:0/15:1(9Z)/26:1(11Z)) => 1-MLCL(0:0/10:0/15:0/15:1(9Z)); catalysed by lipase Cldp1 (CENPK1137D_3078)
12. 1-MLCL(0:0/10:0/15:0/15:1(9Z)) => 2-MLCL(10:0/15:0/15:1(9Z)/0:0)
13. 2-MLCL(10:0/15:0/15:1(9Z)/0:0) => 2-MLCL(10:0/15:0/15:1(9Z)/0:0) (the change is not specified)
14. 2-MLCL(10:0/15:0/15:1(9Z)/0:0) => CL(10:0/15:0/15:1(9Z)/26:1(11Z)); catalysed by transacylase Taz1p (CENPK1137D_1833)

Proteins:
Glycerol-3-phosphate O-acyltransferase 2 (GPT2, P36148); Glycerol-3-phosphate O-acyltransferase 1 (SCT1, P32784); acyl-CoA:lyso-phospholipid acyltransferase (ALE1, Q08548); Probable 1-acyl-sn-glycerol-3-phosphate acyltransferase (SLC1, P33333); Lipase 4 (TGL4, P36165); Lysophosphatidic acid:oleoyl-CoA acyltransferase 1 (LOA1, Q06508); Lipase 5 (TGL5, Q12043); CDP-diacylglycerol--glycerol-3-phosphate 3-phosphatidyltransferase (PGS1, P25578); Phosphatidate cytidylyltransferase, mitochondrial (TAM41, P53230); Phosphatidylglycerophosphatase GEP4, mitochondrial (GEP4, P38812); Protein UPS1, mitochondrial (UPS1, Q05776); Mitochondrial distribution and morphology protein 34 (MDM34, P53083); Phosphatidate cytidylyltransferase (CDS1, P38221); Mitochondrial distribution and morphology protein 35 (MDM35, O60200); Maintenance of mitochondrial morphology protein 1 (MMM1, P41800); Mitochondrial distribution and morphology protein 10 (MDM10, P18409); Mitochondrial distribution and morphology protein 12 (MDM12, Q92328); Cardiolipin synthase (CMP-forming) (CRD1, Q07560); lipase Cldp1 (CENPK1137D_3078, N1P9W4); transacylase Taz1p (CENPK1137D_1833, N1NWI7)

Metabolites:
(2E)-Hexadecenoyl-CoA; 1-MLCL(0:0/10:0/15:0/15:1(9Z)); 1-palmitoylglycerol 3-phosphate; 2-MLCL(10:0/15:0/15:1(9Z)/0:0); CDP-DG(10:0/15:0); CDP-DG(15:1(9Z)/26:1(11Z)); CL(10:0/15:0/15:1(9Z)/26:1(11Z)); Coenzyme A; Cytidine monophosphate; Cytidine triphosphate; Glycerol 3-phosphate; Glycerone phosphate; Hydrogen Ion; NADP; NADPH; PA(10:0/15:0); PG(16:0/16:0); PGP(16:0/16:0); Palmityl-CoA; Phosphate; Pyrophosphate; Water